One subsystem of Path2Models BMID000000142583, a genome-scale metabolic model of Ruminococcus sp. SR1/5: 28 reactions and 21 genes.
The model assigns no subsystems; reactions are grouped by the KEGG pathway of their KEGG reaction, so a group may be only a fragment of its pathway. Arrows are two-way because the pipeline did not curate directions.

- H2O + D-glyceraldehyde 3-phosphate + L-tryptophan zwitterion <=> L-serine + (1S,2R)-1-C-(indol-3-yl)glycerol 3-phosphate(2-) in the intracellular. L-serine hydro-lyase [adding 1-C-(indol-3-yl)glycerol 3-phosphate; L-tryptophan and glyceraldehyde-3-phosphate-forming] (EC 4.2.1.20), encoded by CK1_37600 or CK1_37610. KEGG R02722.
- indole + D-glyceraldehyde 3-phosphate <=> (1S,2R)-1-C-(indol-3-yl)glycerol 3-phosphate(2-) in the intracellular. (1S,2R)-1-C-(indol-3-yl)glycerol 3-phosphate D-glyceraldehyde-3-phosphate-lyase (EC 4.1.2.8, 4.2.1.20), encoded by CK1_37600. KEGG R02340.
- H(+) + 1-(2-carboxylatophenylamino)-1-deoxy-D-ribulose 5-phosphate(3-) <=> CO(2) + H2O + (1S,2R)-1-C-(indol-3-yl)glycerol 3-phosphate(2-) in the intracellular. 1-(2-Carboxyphenylamino)-1-deoxy-D-ribulose-5-phosphate carboxy-lyase(cyclizing) (EC 4.1.1.48), encoded by CK1_37630. KEGG R03508.
- H(+) + prephenate <=> CO(2) + H2O + keto-phenylpyruvate in the intracellular. prephenate hydro-lyase (decarboxylating; phenylpyruvate-forming) (EC 1.3.1.12, 4.2.1.51, 4.2.1.91), encoded by CK1_18460. KEGG R01373.
- H(+) + L-arogenate(1-) <=> CO(2) + H2O + L-phenylalanine in the intracellular. L-arogenate hydro-lyase (decarboxylating; L-phenylalanine-forming) (EC 4.2.1.51, 4.2.1.91), encoded by CK1_18460. KEGG R00691.
- prephenate + NAD(+) <=> NADH(2-) + CO(2) + 3-(4-hydroxyphenyl)pyruvate in the intracellular. Prephenate:NAD+ oxidoreductase(decarboxylating) (EC 1.3.1.12, 1.3.1.43, 1.3.1.52), encoded by CK1_11620. KEGG R01728.
- 2-oxoglutarate + L-tyrosine zwitterion <=> 3-(4-hydroxyphenyl)pyruvate + L-glutamate in the intracellular. L-tyrosine:2-oxoglutarate aminotransferase (EC 2.6.1.1, 2.6.1.5, 2.6.1.57, 2.6.1.9), encoded by CK1_24450 or CK1_23240. KEGG R00734.
- CO(2) + 3-(4-hydroxyphenyl)pyruvate + NADPH <=> NADP(+) + prephenate in the intracellular. Prephenate:NADP+ oxidoreductase(decarboxylating) (EC 1.3.1.13, 1.3.1.43), encoded by CK1_11620. KEGG R01730.
- H(+) + NADPH + 3-Dehydroshikimate <=> NADP(+) + shikimate in the intracellular. Shikimate:NADP+ 3-oxidoreductase (EC 1.1.1.25, 1.1.1.282), encoded by CK1_34250 or CK1_34300 or CK1_35400. KEGG R02413.
- H(+) + 3-phosphoshikimate + ADP <=> ATP + shikimate in the intracellular. ATP:shikimate 3-phosphotransferase (EC 2.7.1.71), encoded by CK1_01580 or CK1_34200. KEGG R02412.
- 3-Dehydroshikimate + pyrroloquinoline quinol(3-) <=> pyrroloquinoline quinone + shikimate in the intracellular. Shikimate:pyrroloquinoline-quinone 3-oxidoreductase (EC 1.1.5.8, 1.1.99.25), encoded by CK1_34250 or CK1_34300 or CK1_35400. KEGG R02415.
- H(+) + NADH(2-) + 3-Dehydroshikimate <=> shikimate + NAD(+) in the intracellular. shikimate:NAD+ 3-oxidoreductase (EC 1.1.1.-, 1.1.1.25, 1.1.1.282), encoded by CK1_34250 or CK1_34300 or CK1_35400. KEGG R06847.
- H2O + NAD(+) + L-phenylalanine <=> H(+) + NADH(2-) + NH4(+) + keto-phenylpyruvate in the intracellular. L-phenylalanine:NAD+ oxidoreductase (deaminating) (EC 1.4.1.20, 1.4.1.9), encoded by CK1_23240 or CK1_24450. KEGG R00688.
- H(+) + anthranilate + H2O + pyruvate <=> NH4(+) + chorismate(2-) in the intracellular. chorismate pyruvate-lyase (amino-accepting; anthranilate-forming) (EC 4.1.3.27), encoded by CK1_19110 or CK1_37650 or CK1_37660. KEGG R00985.
- H(+) + anthranilate + pyruvate + L-glutamate <=> chorismate(2-) + L-glutamine zwitterion in the intracellular. Chorismate pyruvate-lyase (amino-accepting) (EC 4.1.3.27), encoded by CK1_19110 or CK1_37650 or CK1_37660. KEGG R00986.
- chorismate(2-) <=> prephenate in the intracellular. Chorismate pyruvatemutase (EC 5.4.99.5), encoded by CK1_18460. KEGG R01715.
- H2O + dioxygen + L-phenylalanine <=> NH4(+) + keto-phenylpyruvate + hydrogen peroxide in the intracellular. L-Phenylalanine:oxygen oxidoreductase (deaminating) (EC 1.4.3.2), encoded by CK1_23240 or CK1_24450. KEGG R00689.
- H(+) + H2O + dioxygen + L-tyrosine zwitterion <=> H(+) + NH4(+) + 3-(4-hydroxyphenyl)pyruvate + hydrogen peroxide in the intracellular. L-Tyrosine:oxygen oxidoreductase (deaminating) (EC 1.4.3.2), encoded by CK1_23240 or CK1_24450. KEGG R00729.
- pyruvate + L-tyrosine zwitterion <=> 3-(4-hydroxyphenyl)pyruvate + L-alanine zwitterion in the intracellular. L-tyrosine:pyruvate aminotransferase (EC 2.6.1.58), encoded by CK1_23240 or CK1_24450. KEGG R09254.
- pyruvate + L-phenylalanine <=> keto-phenylpyruvate + L-alanine zwitterion in the intracellular. L-phenylalanine:pyruvate aminotransferase (EC 2.6.1.58), encoded by CK1_23240 or CK1_24450. KEGG R00692.
- 2-oxoglutarate + L-phenylalanine <=> keto-phenylpyruvate + L-glutamate in the intracellular. L-Phenylalanine:2-oxoglutarate aminotransferase (EC 2.6.1.1, 2.6.1.24, 2.6.1.42, 2.6.1.5, 2.6.1.57, 2.6.1.58, 2.6.1.60, 2.6.1.7, 2.6.1.9), encoded by CK1_23240 or CK1_24450. KEGG R00694.
- H2O + L-tryptophan zwitterion <=> indole + L-serine in the intracellular. L-serine hydro-lyase (adding indole; L-tryptophan-forming) (EC 4.2.1.122, 4.2.1.20), encoded by CK1_37610 or CK1_37600. KEGG R00674.
- H2O + D-erythrose 4-phosphate(2-) + phosphoenolpyruvate <=> 7-phospho-2-dehydro-3-deoxy-D-arabino-heptonate + phosphate in the intracellular. Phosphoenolpyruvate:D-erythrose-4-phosphate C-(1-carboxyvinyl)transferase (phosphate hydrolysing, 2-carboxy-2-oxoethyl-forming) (EC 2.5.1.54, 4.1.2.15), encoded by CK1_33810. KEGG R01826.
- (-)-3-dehydroquinate + phosphate <=> 7-phospho-2-dehydro-3-deoxy-D-arabino-heptonate in the intracellular. 2-Dehydro-3-deoxy-D-arabino-heptonate 7-phosphate phosphate-lyase (cyclyzing) (EC 4.2.3.4, 4.6.1.3), encoded by CK1_11020. KEGG R03083.
- anthranilate + 5-phosphoribosyl diphosphate <=> diphosphate(3-) + N-(5-phosphonato-beta-D-ribosyl)anthranilate in the intracellular. N-(5-Phospho-D-ribosyl)anthranilate:pyrophosphate phosphoribosyl-transferase (EC 2.4.2.18), encoded by CK1_37640. KEGG R01073.
- N-(5-phosphonato-beta-D-ribosyl)anthranilate <=> 1-(2-carboxylatophenylamino)-1-deoxy-D-ribulose 5-phosphate(3-) in the intracellular. N-(5-Phospho-beta-D-ribosyl)anthranilate ketol-isomerase (EC 5.3.1.24), encoded by CK1_37620. KEGG R03509.
- 3-phosphoshikimate + phosphoenolpyruvate <=> 5-O-(1-carboxylatovinyl)-3-phosphonatoshikimate + phosphate in the intracellular. Phosphoenolpyruvate:3-phosphoshikimate 5-O-(1-carboxyvinyl)-transferase (EC 2.5.1.19), encoded by CK1_11630. KEGG R03460.
- H2O + 3-Dehydroshikimate <=> (-)-3-dehydroquinate in the intracellular. 3-Dehydroquinate hydro-lyase (EC 4.2.1.10), encoded by CK1_34280. KEGG R03084.

Genes: CK1_37600, CK1_37610, CK1_24450, CK1_23240, CK1_33810, CK1_37630, CK1_37620, CK1_37640, CK1_19110, CK1_37650, CK1_37660, CK1_18460, CK1_11620, CK1_11630, CK1_01580, CK1_34200, CK1_34250, CK1_34300, CK1_35400, CK1_34280, CK1_11020

Subsystem: Phenylalanine, tyrosine and tryptophan biosynthesis